46256.0 (lanl/friendlyNets): Propanoate metabolism
Organism: Weissella hellenica
3 reactions and 6 genes.
The model file names no subsystems; reactions are grouped by the subsystem or pathway that their identifiers have in BiGG, VMH, KEGG or MetaCyc, so a group may be only a fragment of its pathway.

reaction | equation | compartment | EC | gene rule | PMID
propanoyl-CoA:phosphate propanoyltransferase | Phosphate + Propionyl-CoA ⇌ Propionyl phosphate + CoA | cytosol | 2.3.1.-, 2.3.1.222, 2.3.1.8 | WP_042493746.1 | -
aldose reductase (methylglyoxal) | NADPH + H+ + 2-Oxopropanal ⇌ Acetol + NADP | cytosol | 1.1.1.- | WP_147161598.1 or WP_042491930.1 | -
Propane-1,3-diol:NAD+ 1-oxidoreductase | Propanal + NADH + H+ ⇌ Optal + NAD | cytosol | 1.1.1.1, 1.1.1.202 | WP_243129692.1 or WP_147161696.1 or WP_042493439.1 | -

Genes: WP_042493746.1, WP_147161598.1, WP_042491930.1, WP_243129692.1, WP_147161696.1, WP_042493439.1